Hyphomicrobium-nitrativorans (paromita98/RECONSTRUCTION-OF-GENOME-SCALE-METABOLIC-MODEL): 1,2-dichloroethane degradation
Organism: Hyphomicrobium nitrativorans
9 reactions and 12 genes.

1. rxn00847 (rxn00847_c0), EC 1.1.2.7
   Methanol + Pyrroloquinoline-quinone => Formaldehyde + PQQH2  (cytosol)
   Genes: NC_022997_1_1470310_1468703 or NC_022997_1_2637795_2636095 or NC_022997_1_2766230_2764458 or NC_022997_1_3025359_3023554 or NC_022997_1_3368372_3366543 or NC_022997_1_706641_708437

2. 6-Oxohexanoate:NADP oxidoreductase (rxn03455_c0), EC 1.2.1.4
   H2O + NADP + 6-Oxohexanoate <=> 2 H+ + NADPH + Adipate  (cytosol)
   Genes: NC_022997_1_1481145_1479736 or NC_022997_1_2173863_2172448 or NC_022997_1_2652121_2653641

3. Chloroacetic acid halidohydrolase (rxn03599_c0), EC 3.8.1.3
   H2O + Chloroacetic acid <=> H+ + Glycolate + Cl-  (cytosol)
   Genes: NC_022997_1_1324841_1323966

4. rxn02050 (rxn02050_c0), EC 3.8.1.3
   H+ + Glycolate + F- <=> H2O + HFA  (cytosol)
   Genes: NC_022997_1_1324841_1323966

5. Haloacetate halidohydrolase (rxn06154_c0), EC 3.8.1.3
   H2O + Haloacetate <=> H+ + Glycolate + Halide  (cytosol)
   Genes: NC_022997_1_1324841_1323966

6. methanol:ferricytochrome-c oxidoreductase (rxn14207_c0), EC 1.1.2.7
   2 Cytochrome c3+ + Methanol => 2 H+ + 2 Cytochrome c2+ + Formaldehyde  (cytosol)
   Genes: NC_022997_1_1470310_1468703 or NC_022997_1_2637795_2636095 or NC_022997_1_2766230_2764458 or NC_022997_1_3025359_3023554 or NC_022997_1_3368372_3366543 or NC_022997_1_706641_708437

7. ethanol:cytochrome c oxidoreductase (rxn15989_c0), EC 1.1.2.7
   Ethanol + 2 Cytochrome cL <=> Acetaldehyde + 2 Ferrocytochrome cL  (cytosol)
   Genes: NC_022997_1_1470310_1468703 or NC_022997_1_2637795_2636095 or NC_022997_1_2766230_2764458 or NC_022997_1_3025359_3023554 or NC_022997_1_3368372_3366543 or NC_022997_1_706641_708437

8. Acetaldehyde:NADP+ oxidoreductase (rxn00507_c0), EC 1.2.1.4
   H2O + NADP + Acetaldehyde => 2 H+ + NADPH + Acetate  (cytosol)
   Genes: NC_022997_1_1481154_1479730 or NC_022997_1_2173854_2172439 or NC_022997_1_2652121_2653641

9. 2-chloroethanol:cytochrome c oxidoreductase (rxn15990_c0), EC 1.1.2.7
   2 Cytochrome cL + 2-Chloroethanol <=> 2-Chloroethanal + 2 Ferrocytochrome cL  (cytosol)
   Genes: NC_022997_1_1470310_1468703 or NC_022997_1_2637795_2636095 or NC_022997_1_2766230_2764458 or NC_022997_1_3025359_3023554 or NC_022997_1_3368372_3366543 or NC_022997_1_706641_708437